# Styrene degradation - Acinetobacter sp. AS23
KEGG pathway aasz00643
Organism: Acinetobacter sp. AS23 (Prokaryotes > Bacteria > other Gammaproteobacteria > Acinetobacter)
Genes are placed on KEGG's reference pathway by orthology. The organism may not use every step.
Only part of this genome's gene assignments is listed here.
Class: Metabolism > Xenobiotics biodegradation and metabolism

[Reactions]
  4-Maleylacetoacetate <=> 4-Fumarylacetoacetate (R03181, EC 5.2.1.2). Catalysed by maleylacetoacetate isomerase: maiA (K6I41_00340).
  4-Fumarylacetoacetate => Fumarate + Acetoacetate. Acetoacetate + Fumarate <=> 4-Fumarylacetoacetate + H2O (R01364, EC 3.7.1.2). Catalysed by fumarylacetoacetase: fahA (K6I41_00345).
  Acrylonitrile => Acrylamide. Acrylamide <=> Acrylonitrile + H2O (R05379, EC 4.2.1.84). Catalysed by nitrile hydratase subunit alpha: nthA (K6I41_12285); nitrile hydratase subunit beta: nthB (K6I41_12290).
  Phenylacetonitrile => 2-Phenylacetamide. Phenylacetonitrile + H2O <=> 2-Phenylacetamide (R07854, EC 4.2.1.84). Catalysed by nitrile hydratase subunit alpha: nthA; nitrile hydratase subunit beta: nthB.
